guanosine deoxyribonucleotides de novo biosynthesis I in an organism or community that the file does not name
Subsystem of C_beijerinckii_13821 (DriesClose/Validation-PaRMMoSaHN), a genome-scale metabolic model of an organism or community that the file does not name. It holds 17 reactions and 3 genes.

- ATP + 2'-Deoxy-5-hydroxymethylcytidine-5'-diphosphate ⇌ ADP + 2'-Deoxy-5-hydroxymethylcytidine-5'-triphosphate in the cytosol. ATP:2'-deoxy-5-hydroxymethylcytidine-5'-diphosphate phosphotransferase (EC 2.7.4.6), encoded by EGBHEG_10225.
- ATP + UDP ⇌ ADP + UTP in the cytosol. ATP:UDP phosphotransferase (EC 2.7.4.6), encoded by EGBHEG_10225.
- ATP + GDP ⇌ ADP + GTP in the cytosol. ATP:GDP phosphotransferase (EC 2.7.4.6), encoded by EGBHEG_10225.
- ATP + NDP ⇌ ADP + NTP in the cytosol. ATP:nucleoside-diphosphate phosphotransferase (EC 2.7.4.6), encoded by EGBHEG_10225.
- ATP + CDP ⇌ ADP + CTP in the cytosol. ATP:CDP phosphotransferase (EC 2.7.4.6), encoded by EGBHEG_10225.
- ATP + IDP ⇌ ADP + ITP in the cytosol. ATP:IDP phosphotransferase (EC 2.7.4.6), encoded by EGBHEG_10225.
- ATP + dTDP ⇌ ADP + TTP in the cytosol. ATP:dTDP phosphotransferase (EC 2.7.4.6), encoded by EGBHEG_10225.
- ATP + dIDP ⇌ ADP + dITP in the cytosol. ATP:dIDP phosphotransferase (EC 2.7.4.6), encoded by EGBHEG_10225.
- ATP + dADP ⇌ ADP + dATP in the cytosol. ATP:dADP phosphotransferase (EC 2.7.4.6), encoded by EGBHEG_10225.
- ATP + dGDP ⇌ ADP + dGTP in the cytosol. ATP:dGDP phosphotransferase (EC 2.7.4.6), encoded by EGBHEG_10225.
- ATP + dCDP ⇌ ADP + dCTP in the cytosol. ATP:dCDP phosphotransferase (EC 2.7.4.6), encoded by EGBHEG_10225.
- ATP + dUDP ⇌ ADP + dUTP in the cytosol. ATP:dUDP phosphotransferase (EC 2.7.4.6), encoded by EGBHEG_10225.
- ADP + trdrd → H2O + dADP + trdox in the cytosol. 2'-Deoxyadenosine 5'-diphosphate:oxidized-thioredoxin 2'-oxidoreductase (EC 1.17.4.1), encoded by EGBHEG_24045 and EGBHEG_24050.
- H2O + trdox + 2'-Deoxyribonucleoside diphosphate ⇌ trdrd + Ribonucleoside diphosphate in the cytosol. 2'-Deoxyribonucleoside diphosphate:oxidized-thioredoxin 2'-oxidoreductase (EC 1.17.4.1), encoded by EGBHEG_24045 and EGBHEG_24050.
- GDP + trdrd → H2O + dGDP + trdox in the cytosol. 2'-Deoxyguanosine 5'-diphosphate:oxidized-thioredoxin 2'-oxidoreductase (EC 1.17.4.1), encoded by EGBHEG_24045 and EGBHEG_24050.
- UDP + trdrd → H2O + dUDP + trdox in the cytosol. 2'-Deoxyuridine 5'-diphosphate:oxidized-thioredoxin 2'-oxidoreductase (EC 1.17.4.1), encoded by EGBHEG_24045 and EGBHEG_24050.
- CDP + trdrd → H2O + dCDP + trdox in the cytosol. 2'-Deoxycytidine diphosphate:oxidized-thioredoxin 2'-oxidoreductase (EC 1.17.4.1), encoded by EGBHEG_24045 and EGBHEG_24050.